Squalene and cholesterol synthesis in Staphylococcus epidermidis NIHLM061
Subsystem of AGORA2 Staphylococcus epidermidis NIHLM061, a genome-scale metabolic model of Staphylococcus epidermidis NIHLM061, version 2.01. It holds 5 reactions and 7 genes.

1. Hydroxymethylglutaryl CoA synthase, EC 2.3.3.10
   CoA + H+ + Hydroxymethylglutaryl-CoA <=> Acetoacetyl-CoA + Acetyl-CoA + H2O  (cytosol)
   Genes: HMPREF9990_RS02340 or HMPREF9990_RS13110

2. Mevalonate Kinase (ATP) Cytosol
   ATP + (R)-mevalonate => (R)-5-phosphonatomevalonate(3-) + ADP + H+  (cytosol)
   Genes: HMPREF9990_RS04730

3. Phosphomevalonate Kinase, Cytosol
   (R)-5-phosphonatomevalonate(3-) + ATP => (R)-5-Diphosphomevalonate + ADP  (cytosol)
   Genes: HMPREF9990_RS04740

4. Diphosphomevalonate Decarboxylase, Cytosol
   (R)-5-Diphosphomevalonate + ATP => ADP + CO2 + Isopentenyl diphosphate + phosphate  (cytosol)
   Genes: HMPREF9990_RS04735

5. Isopentenyl-Diphosphate D-Isomerase, EC 5.3.3.2
   Isopentenyl diphosphate <=> Dimethylallyl diphosphate  (cytosol)
   Genes: HMPREF9990_RS01410 or HMPREF9990_RS03190